Pyruvate metabolism in Ornithinibacillus contaminans
Subsystem of 694055.4 (emmamglass/ProbioticsAndWomensHealth), a genome-scale metabolic model of Ornithinibacillus contaminans. It holds 9 reactions and 30 genes.
The model file names no subsystems; reactions are grouped by the subsystem or pathway that their identifiers have in BiGG, VMH, KEGG or MetaCyc, so a group may be only a fragment of its pathway.
Identifiers like beo:BEH_08675 are KEGG genes, often of other species, which seem to stand in for this genome's matching genes.

1. Glyoxalase Ii (rxn33079_c), EC 3.1.2.6
   (R)-S-Lactoylglutathione + H2O ⇌ GSH + D-Lactate + H+  (cytosol)
   Genes: beo:BEH_08675 or vig:BKP57_00850 or scc:Spico_0292 or sto:STK_20220 or vpn:A21D_01442 or mhz:Metho_2134 or bkw:BkAM31D_22500 or sha:SH1371 or mvc:MSVAZ_1135 or lhg:JMUB5056_0681 or dgi:Desgi_2411 or mmar:MODMU_0804 or asul:DFR86_10350 or pyc:TQ32_06385 or baco:OXB_1154

2. (R)-S-Lactoylglutathione methylglyoxal-lyase (isomerizing) (rxn38132_c), EC 4.4.1.5
   (R)-S-Lactoylglutathione ⇌ GSH + 2-Oxopropanal  (cytosol)
   Genes: xbo:XBJ1_2174 or bcoh:BC6307_06590 or nmk:CHR53_14420 or sace:GIY23_02335 or halm:FCF25_14005 or bme:BMEII0415 or nmk:CHR53_14645 or pms:KNP414_02132

3. 'malic' enzyme (rxn37872_c), EC 1.1.1.38, 1.1.1.39
   L-Malate + NAD ⇌ NADH + CO2 + Pyruvate  (cytosol)
   Genes: vhl:BME96_07575

4. Pyruvate Formate Lyase (rxn34258_c), EC 2.3.1.54
   CoA + Pyruvate ⇌ Formate + Acetyl-CoA  (cytosol)
   Genes: vhl:BME96_06805

5. Acetyl Adenylate:Coa Acetyltransferase (rxn33484_c), EC 6.2.1.1
   CoA + Acetyl adenylate ⇌ AMP + Acetyl-CoA + H+  (cytosol)
   Genes: vhl:BME96_00145 or vil:CFK37_02065

6. NTP:pyruvate O2-phosphotransferase (rxn01667_c), EC 2.7.1.40
   NTP + Pyruvate ⇌ NDP + Phosphoenolpyruvate + H+  (cytosol)
   Genes: vir:X953_08710

7. (S)-Malate:(acceptor) oxidoreductase (rxn00935_c), EC 1.1.5.4
   FAD + L-Malate ⇌ Oxaloacetate + FADH2  (cytosol)
   Genes: bmet:BMMGA3_01925

8. Acylphosphatase (rxn34196_c), EC 3.6.1.7
   H2O + Acetylphosphate → Phosphate + Acetate + H+  (cytosol)
   Genes: lao:AOX59_04385

9. ATP:acetate adenylyltransferase (rxn32413_c), EC 6.2.1.1
   ATP + Acetate → Acetyl adenylate + PPi  (cytosol)
   Genes: vhl:BME96_00145 or vil:CFK37_02065